AGORA2 Streptococcus parasanguinis ATCC 903: Valine, leucine, and isoleucine metabolism
Organism: Streptococcus parasanguinis ATCC 903
22 reactions and 12 genes.

1. dihydroxy-acid dehydratase (2,3-dihydroxy-3-methylbutanoate) (DHAD1), EC 4.2.1.9
   (R)-2,3-Dihydroxy-3-methylbutanoate -> 3-methyl-2-oxobutanoate + Water  (cytosol)
   Genes: 888048.3.1493.peg

2. 3-methyl-2-oxobutanoate synthase (3MOBS), EC 2.3.3.13, 4.1.3.12
   3-Carboxy-3-hydroxy-4-methylpentanoate + Coenzyme A + proton <-> 3-methyl-2-oxobutanoate + Acetyl-CoA + Water  (cytosol)
   Genes: 888048.3.360.peg

3. Valine Transaminase (VALTA), EC 2.6.1.42, 2.6.1.6
   2-Oxoglutarate + L-valine <-> 3-methyl-2-oxobutanoate + L-glutamate  (cytosol)
   Genes: 888048.3.375_18.peg

4. Isoleucine Transaminase (ILETA), EC 2.6.1.42
   2-Oxoglutarate + L-isoleucine <-> 3-methyl-2-oxopentanoate + L-glutamate  (cytosol)
   Genes: 888048.3.375_18.peg

5. 2-oxoisovalerate dehydrogenase (acylating; 3-methyl-2-oxopentanoate) (OIVD3), EC 1.2.1.25
   3-methyl-2-oxopentanoate + Coenzyme A + Nicotinamide adenine dinucleotide -> 2-methylbutanoyl-CoA(4-) + Carbon dioxide + Nicotinamide adenine dinucleotide - reduced  (cytosol)

6. Leucine Transaminase (LEUTA), EC 2.6.1.42, 2.6.1.6, 2.6.1.67
   2-Oxoglutarate + L-leucine <-> 4-methyl-2-oxopentanoate + L-glutamate  (cytosol)
   Genes: 888048.3.375_18.peg

7. 2-oxoisovalerate dehydrogenase (acylating; 4-methyl-2-oxopentaoate) (OIVD1r), EC 1.2.1.25
   4-methyl-2-oxopentanoate + Coenzyme A + Nicotinamide adenine dinucleotide <-> Carbon dioxide + Isovaleryl-CoA + Nicotinamide adenine dinucleotide - reduced  (cytosol)

8. (2R,3S)-3-methylmalate:NAD+ oxidoreductase (IPMD2)
   D-erythro-3-Methylmalate + Nicotinamide adenine dinucleotide -> 2-Oxobutanoate + Carbon dioxide + Nicotinamide adenine dinucleotide - reduced  (cytosol)
   Genes: 888048.3.361.peg

9. (S)-2-Aceto-2-hydroxybutanoate pyruvate-lyase (carboxylating) (ACHBPL), EC 2.2.1.6
   2-Oxobutanoate + Hydroxy ethyl Thiamin diphosphate <-> (S)-2-Aceto-2-hydroxybutanoate + Thiamine diphosphate  (cytosol)
   Genes: 888048.3.1809_6.peg or 888048.3.1810_7.peg

10. (S)-2-Aceto-2-hydroxybutanoate isomerase (2AHBUTI), EC 1.1.1.86, 5.4.99.3
   (S)-2-Aceto-2-hydroxybutanoate <-> (R)-3-Hydroxy-3-methyl-2-oxopentanoate  (cytosol)
   Genes: g.3590.peg.330 or g.3590.peg.330

11. (R)-2,3-Dihydroxy-3-methylpentanoate:NADP+ oxidoreductase (23DHMPO), EC 1.1.1.86
   (R)-2,3-Dihydroxy-3-methylpentanoate + Nicotinamide adenine dinucleotide phosphate <-> (R)-3-Hydroxy-3-methyl-2-oxopentanoate + proton + Nicotinamide adenine dinucleotide phosphate - reduced  (cytosol)
   Genes: g.3590.peg.330 or g.3590.peg.330

12. ketol-acid reductoisomerase (2-Acetolactate) (KARA2), EC 1.1.1.86
   (S)-2-Aceto-2-hydroxybutanoate + proton + Nicotinamide adenine dinucleotide phosphate - reduced <-> (R)-2,3-Dihydroxy-3-methylpentanoate + Nicotinamide adenine dinucleotide phosphate  (cytosol)
   Genes: 888048.3.1811.peg

13. Dihydroxy-acid dehydratase (2,3-dihydroxy-3-methylpentanoate) (DHAD2), EC 4.2.1.9
   (R)-2,3-Dihydroxy-3-methylpentanoate -> 3-methyl-2-oxopentanoate + Water  (cytosol)
   Genes: 888048.3.1493.peg

14. pyruvatethiamin diphosphate acetaldehydetransferase (ACLS_a), EC 2.2.1.6
   proton + Pyruvate + Thiamine diphosphate -> Carbon dioxide + Hydroxy ethyl Thiamin diphosphate  (cytosol)
   Genes: 888048.3.peg.1809 or 888048.3.peg.1810

15. 2-Acetolactate pyruvate-lyase (carboxylating) (ACLS_b), EC 2.2.1.6
   (S)-2-Acetolactate + Thiamine diphosphate <-> Hydroxy ethyl Thiamin diphosphate + Pyruvate  (cytosol)
   Genes: 888048.3.1809_6.peg or 888048.3.1810_7.peg

16. 3-isopropylmalate dehydrogenase (EC 1.1.1.85) (IPMDr)
   3-Carboxy-2-hydroxy-4-methylpentanoate + Nicotinamide adenine dinucleotide <-> 3-Carboxy-4-methyl-2-oxopentanoate + proton + Nicotinamide adenine dinucleotide - reduced  (cytosol)
   Genes: 888048.3.361.peg

17. 2-Oxo-4-methyl-3-carboxypentanoate decarboxylation (OMCDC), EC 1.1.1.85
   3-Carboxy-4-methyl-2-oxopentanoate + proton -> 4-methyl-2-oxopentanoate + Carbon dioxide  (cytosol)

18. 3-isopropylmalate dehydratase (IPPMIa), EC 4.2.1.33
   3-Carboxy-2-hydroxy-4-methylpentanoate <-> 2-Isopropylmaleate + Water  (cytosol)
   Genes: 888048.3.363_15.peg or 888048.3.364_16.peg

19. 2-isopropylmalate hydratase (IPPMIb), EC 4.2.1.33
   2-Isopropylmaleate + Water <-> 3-Carboxy-3-hydroxy-4-methylpentanoate  (cytosol)
   Genes: 888048.3.363_15.peg or 888048.3.364_16.peg

20. ketol-acid reductoisomerase (2,3-dihydroxy-3-methylbutanoate) (KARA1), EC 1.1.1.86
   (R)-2,3-Dihydroxy-3-methylbutanoate + Nicotinamide adenine dinucleotide phosphate <-> (S)-2-Acetolactate + proton + Nicotinamide adenine dinucleotide phosphate - reduced  (cytosol)
   Genes: 888048.3.1811.peg

21. (S)-2-Acetolactate isomerase (ALACI), EC 5.4.99.3, 1.1.1.86
   (S)-2-Acetolactate <-> 2-Oxo-3-hydroxyisovalerate  (cytosol)
   Genes: 888048.3.1811.peg

22. ketol-acid reductoisomerase (2,3-dihydroxy-3-methylbutanoate) (KARA3), EC 1.1.1.86
   (R)-2,3-Dihydroxy-3-methylbutanoate + Nicotinamide adenine dinucleotide phosphate <-> 2-Oxo-3-hydroxyisovalerate + proton + Nicotinamide adenine dinucleotide phosphate - reduced  (cytosol)
   Genes: 888048.3.1811.peg

Genes: g.3590.peg.330, 888048.3.360.peg, 888048.3.1809_6.peg, 888048.3.1810_7.peg, 888048.3.peg.1809, 888048.3.peg.1810, 888048.3.1811.peg, 888048.3.1493.peg, 888048.3.375_18.peg, 888048.3.361.peg, 888048.3.363_15.peg, 888048.3.364_16.peg